blankName (saracardoso/Metabolic_Models): Retinol metabolism
Organism: Homo sapiens
63 reactions and 99 genes.

1. MAR06632, EC 1.1.1.300
   NADP+ + retinol → H+ + NADPH + retinal  (endoplasmic reticulum)
   Genes: RDH11 or DHRS9 or RDH8 or RDH10 or RDH12 or DHRS3 Closed in the default model.

2. MAR06647, EC 1.2.1.36
   H2O + NAD+ + retinal → 2 H+ + NADH + retinoate  (endoplasmic reticulum)
   Genes: ALDH1A2 or ALDH1A1 Closed in the default model.

3. MAR06658, EC 1.14.14.1
   H+ + NADPH + O2 + retinoate → 18-hydroxy-all-trans-retinoate + H2O + NADP+  (endoplasmic reticulum)
   Genes: CYP3A43 or CYP2D6 or CYP3A5 or CYP2C18 or CYP2E1 or CYP2J2 or CYP19A1 or CYP1B1 or CYP2C9 or CYP2C8 or CYP1A1 or CYP1A2 or CYP4B1 or CYP2U1 or CYP3A4 or CYP3A7 or CYP2C19 or CYP2S1 or CYP4F11 or CYP4Z1 or CYP4F12 or CYP4X1 or CYP4F8 or CYP2B6 or CYP2F1 or CYP2A13 or CYP2A7 or CYP2A6
   Evidence: PMID 12091498, 10823918

4. MAR06660
   9-cis-retinoate ⇌ retinoate  (endoplasmic reticulum)
   Evidence: PMID 9647871

5. MAR06701, EC 1.14.-.-
   H+ + NADPH + O2 + retinoate → 4-hydroxy-all-trans-retinoate + H2O + NADP+  (endoplasmic reticulum)
   Genes: CYP26A1

6. MAR06703, EC 1.14.-.-
   4-hydroxy-all-trans-retinoate + H+ + NADPH + O2 → 4-oxo-all-trans-retinoate + 2 H2O + NADP+  (endoplasmic reticulum)
   Genes: CYP26B1

7. MAR08713, EC 2.4.1.17
   retinoate + UDP-glucuronate → retinoyl-glucuronide + UDP  (endoplasmic reticulum)
   Genes: UGT1A1 or UGT1A8 or UGT1A10

8. MAR06649, EC 1.14.14.1
   H+ + NADPH + O2 + retinal → 4-OH-retinal + H2O + NADP+  (endoplasmic reticulum)
   Genes: CYP1A2
   Evidence: PMID 9647871

9. MAR06650
   retinal → 9-cis-retinal  (endoplasmic reticulum)
   Genes: RBP2 or RBP1
   Evidence: PMID 9647871

10. MAR06652, EC 1.2.1.36
   9-cis-retinal + H2O + NAD+ ⇌ 9-cis-retinoate + 2 H+ + NADH  (endoplasmic reticulum)
   Genes: ALDH1A2 or ALDH1A1
   Evidence: PMID 11007799, 11279029, 10559215

11. MAR06665, EC 1.14.-.-
   9-cis-retinoate + NADPH + O2 → 4-oxo-9-cis-retinoate + H+ + H2O + NADP+  (endoplasmic reticulum)
   Genes: CYP26B1
   Evidence: PMID 12091498, 10823918

12. MAR06669, EC 2.4.1.17
   4-oxo-9-cis-retinoate + UDP-glucuronate → 4-oxo-9-cis-retinoyl-beta-glucuronide + UDP  (endoplasmic reticulum)
   Genes: UGT2B10 or UGT2A3 or UGT2B28 or UGT3A1 or UGT2B4 or UGT1A6 or UGT3A2 or UGT2B7 or UGT2A1 or UGT2B15 or UGT2B17 or UGT2B11 or UGT1A5 or UGT1A9 or UGT1A1 or UGT1A8 or UGT1A10 or UGT1A3 or UGT1A7 or UGT1A4
   Evidence: PMID 8295481

13. MAR06654, EC 1.14.14.1
   9-cis-retinal + H+ + NADPH + O2 → 4-OH-9-cis-retinal + H2O + NADP+  (endoplasmic reticulum)
   Genes: CYP1A2
   Evidence: PMID 9647871

14. MAR06656, EC 1.14.14.1
   4-OH-9-cis-retinal + H+ + NADPH + O2 → 4-oxo-9-cis-retinal + 2 H2O + NADP+  (endoplasmic reticulum)
   Genes: CYP1A2

15. MAR06633, EC 1.1.1.1, 1.1.1.105
   NAD+ + retinol → H+ + NADH + retinal  (endoplasmic reticulum)
   Genes: HSD17B6 or RDH5 or ADHFE1 or SDR16C5 or ADH6 or ADH1A or ADH7 or ADH1B or ADH5 or ADH4 or ADH1C

16. MAR06636, EC 3.1.1.1, 3.1.1.3
   H2O + retinyl-ester → H+ + retinol + fatty acid pool  (cytosol)
   Genes: PNPLA4 or LIPE or PNPLA3 or LIPG or AADAC or DAGLA or RBP4 or CES5A or DAGLB or LIPC or CEL or CES3 or CES2 or PNLIP or PNPLA2 or LIPF or PNLIPRP1 or CES1 or PNLIPRP3 or PNLIPRP2 Closed in the default model.

17. MAR06630, EC 1.1.1.300
   NADP+ + retinol → H+ + NADPH + retinal  (cytosol)
   Genes: RDH11 or DHRS9 or RDH8 or RDH10 or RDH12 or DHRS3 Closed in the default model.

18. MAR06646, EC 1.2.1.36
   H2O + NAD+ + retinal → 2 H+ + NADH + retinoate  (cytosol)
   Genes: ALDH1A2 or ALDH1A1 Closed in the default model.

19. MAR06657, EC 1.14.14.1
   H+ + NADPH + O2 + retinoate → 18-hydroxy-all-trans-retinoate + H2O + NADP+  (cytosol)
   Genes: CYP3A43 or CYP2D6 or CYP3A5 or CYP2C18 or CYP2E1 or CYP2J2 or CYP19A1 or CYP1B1 or CYP2C9 or CYP2C8 or CYP1A1 or CYP1A2 or CYP4B1 or CYP2U1 or CYP3A4 or CYP3A7 or CYP2C19 or CYP2S1 or CYP4F11 or CYP4Z1 or CYP4F12 or CYP4X1 or CYP4F8 or CYP2B6 or CYP2F1 or CYP2A13 or CYP2A7 or CYP2A6
   Evidence: PMID 12091498, 10823918

20. MAR06659
   9-cis-retinoate ⇌ retinoate  (cytosol)
   Evidence: PMID 9647871

21. MAR06661
   13-cis-retinoate ⇌ retinoate  (cytosol)
   Genes: GSTM1
   Evidence: PMID 9647871

22. MAR06700, EC 1.14.-.-
   H+ + NADPH + O2 + retinoate → 4-hydroxy-all-trans-retinoate + H2O + NADP+  (cytosol)
   Genes: CYP26A1

23. MAR06702, EC 1.14.-.-
   4-hydroxy-all-trans-retinoate + H+ + NADPH + O2 → 4-oxo-all-trans-retinoate + 2 H2O + NADP+  (cytosol)
   Genes: CYP26B1

24. MAR08698
   2 H+ + NADPH + retinoate → H2O + NADP+ + retinal  (cytosol) Closed in the default model.

25. MAR06648, EC 1.14.14.1
   H+ + NADPH + O2 + retinal → 4-OH-retinal + H2O + NADP+  (cytosol)
   Genes: CYP1A2
   Evidence: PMID 9647871

26. MAR06651
   retinal → 11-cis-retinal  (cytosol)
   Genes: RBP2 or RBP1 Closed in the default model.

27. MAR06638, EC 1.1.1.105
   11-cis-retinal + H+ + NADH → 11-cis-retinol + NAD+  (cytosol)
   Genes: HSD17B6 or RDH5 or RDH16 or RLBP1 or DHRS4 or SDR16C5 or DHRS4L2 or RBP3 Closed in the default model.

28. MAR08711
   11-cis-retinol ⇌ retinol  (cytosol)

29. MAR06631, EC 1.1.1.1, 1.1.1.105
   NAD+ + retinol → H+ + NADH + retinal  (cytosol)
   Genes: HSD17B6 or RDH5 or ADHFE1 or SDR16C5 or ADH6 or ADH1A or ADH7 or ADH1B or ADH5 or ADH4 or ADH1C Closed in the default model.

30. MAR06690
   APE + H+ + H2O ⇌ PE-LD pool + retinal  (cytosol)

31. MAR06691
   A2PE-H2 + H2O ⇌ APE + H+ + retinal  (cytosol)

32. MAR08702
   9-cis-retinal ⇌ retinal  (cytosol)

33. MAR06634, EC 1.14.-.-
   NADPH + O2 + retinol → 4-oxoretinol + H+ + H2O + NADP+  (cytosol)
   Genes: CYP26A1

34. MAR06641, EC 1.14.-.-
   H+ + NADPH + O2 + retinol → 4-hydroxyvitamin A1 + H2O + NADP+  (cytosol)
   Genes: CYP26B1
   Evidence: PMID 9581846

35. MAR06643
   retinol → 9-cis-retinol  (cytosol)
   Genes: RBP2 or RBP1

36. MAR06645
   retinol → 13-cis-retinol  (cytosol)
   Genes: RBP2 or RBP1 Closed in the default model.

37. MAR08709, EC 1.1.1.105
   11-cis-retinal + H+ + NADPH → 11-cis-retinol + NADP+  (cytosol)
   Genes: HSD17B6 or RDH5 or RDH16 or RLBP1 or DHRS4 or SDR16C5 or DHRS4L2 or RBP3 Closed in the default model.

38. MAR08700
   H+ + NADPH + O2 + retinoate → 4-hydroxyretinoic acid + H2O + NADP+  (cytosol)
   Genes: CYP2J2 or CYP2C9 or CYP2C8 Closed in the default model.

39. MAR06637, EC 3.1.1.64
   H2O + retinyl-ester → 11-cis-retinol + H+ + fatty acid pool  (cytosol)
   Genes: RPE65 Closed in the default model.

40. MAR06642, EC 1.14.-.-
   H+ + NADPH + O2 + retinol → 4-hydroxyvitamin A1 + H2O + NADP+  (endoplasmic reticulum)
   Genes: CYP26B1
   Evidence: PMID 9581846

41. MAR06644, EC 1.1.1.105
   9-cis-retinal + H+ + NADH → 9-cis-retinol + NAD+  (cytosol)
   Genes: HSD17B6 or RDH5 or RDH16 or RLBP1 or DHRS4 or SDR16C5 or DHRS4L2 or RBP3 Closed in the default model.

42. MAR06653, EC 1.14.14.1
   9-cis-retinal + H+ + NADPH + O2 → 4-OH-9-cis-retinal + H2O + NADP+  (cytosol)
   Genes: CYP1A2
   Evidence: PMID 9647871

43. MAR06655, EC 1.14.14.1
   4-OH-9-cis-retinal + H+ + NADPH + O2 → 4-oxo-9-cis-retinal + 2 H2O + NADP+  (cytosol)
   Genes: CYP1A2

44. MAR06664, EC 1.14.-.-
   9-cis-retinoate + NADPH + O2 → 4-oxo-9-cis-retinoate + H+ + H2O + NADP+  (cytosol)
   Genes: CYP26B1
   Evidence: PMID 12091498, 10823918

45. MAR06668, EC 2.4.1.17
   4-oxo-9-cis-retinoate + UDP-glucuronate ⇌ 4-oxo-9-cis-retinoyl-beta-glucuronide + UDP  (cytosol)
   Genes: UGT2B10 or UGT2A3 or UGT2B28 or UGT3A1 or UGT2B4 or UGT1A6 or UGT3A2 or UGT2B7 or UGT2A1 or UGT2B15 or UGT2B17 or UGT2B11 or UGT1A5 or UGT1A9 or UGT1A1 or UGT1A8 or UGT1A10 or UGT1A3 or UGT1A7 or UGT1A4
   Evidence: PMID 8295481

46. MAR06672
   13-cis-retinal → retinal  (cytosol)
   Evidence: PMID 9647871 Closed in the default model.

47. MAR06673
   13-cis-retinal → retinal  (endoplasmic reticulum)
   Evidence: PMID 9647871 Closed in the default model.

48. MAR06674, EC 1.2.1.36
   13-cis-retinal + H2O + NAD+ → 2 H+ + NADH + retinoate  (endoplasmic reticulum)
   Genes: ALDH1A2 or ALDH1A1
   Evidence: PMID 10559215 Closed in the default model.

49. MAR06675, EC 1.2.1.36
   13-cis-retinal + H2O + NAD+ → 13-cis-retinoate + 2 H+ + NADH  (cytosol)
   Genes: ALDH1A2 or ALDH1A1
   Evidence: PMID 10559215, 11007799 Closed in the default model.

50. MAR06679, EC 2.4.1.17
   13-cis-retinoate + UDP-glucuronate → 13-cis-retinoyl-glucuronide + UDP  (cytosol)
   Genes: UGT2B10 or UGT2A3 or UGT2B28 or UGT3A1 or UGT2B4 or UGT1A6 or UGT3A2 or UGT2B7 or UGT2A1 or UGT2B15 or UGT2B17 or UGT2B11 or UGT1A5 or UGT1A9 or UGT1A1 or UGT1A8 or UGT1A10 or UGT1A3 or UGT1A7 or UGT1A4
   Evidence: PMID 10702251

51. MAR06687, EC 1.14.-.-
   13-cis-retinoate + H+ + NADPH + O2 → 5,8-epoxy-13-cis-retinoate + H2O + NADP+  (cytosol)
   Genes: CYP26B1
   Evidence: PMID 11221542

52. MAR08699
   13-cis-retinal + H2O + NADP+ ⇌ 13-cis-retinoate + 2 H+ + NADPH  (cytosol)

53. MAR06676, EC 1.2.1.36
   13-cis-retinal + H2O + NAD+ ⇌ 13-cis-retinoate + 2 H+ + NADH  (endoplasmic reticulum)
   Genes: ALDH1A2 or ALDH1A1
   Evidence: PMID 10559215, 11007799

54. MAR06662
   13-cis-retinoate → retinoate  (endoplasmic reticulum)
   Evidence: PMID 9647871 Closed in the default model.

55. MAR06680, EC 2.4.1.17
   13-cis-retinoate + UDP-glucuronate → 13-cis-retinoyl-beta-D-glucuronide + UDP  (endoplasmic reticulum)
   Genes: UGT2B10 or UGT2A3 or UGT2B28 or UGT3A1 or UGT2B4 or UGT1A6 or UGT3A2 or UGT2B7 or UGT2A1 or UGT2B15 or UGT2B17 or UGT2B11 or UGT1A5 or UGT1A9 or UGT1A1 or UGT1A8 or UGT1A10 or UGT1A3 or UGT1A7 or UGT1A4
   Evidence: PMID 10702251

56. MAR06682, EC 1.14.-.-
   13-cis-retinoate + H+ + NADPH + O2 → 4-oxo-13-cis-retinoate + H2O + NADP+  (endoplasmic reticulum)
   Genes: CYP26B1
   Evidence: PMID 12091498, 10823918

57. MAR08717, EC 2.4.1.17
   13-cis-retinoate + UDP-glucuronate → 13-cis-retinoyl-glucuronide + UDP  (endoplasmic reticulum)
   Genes: UGT1A1 or UGT1A8 or UGT1A10 Closed in the default model.

58. MAR06677, EC 1.14.-.-
   13-cis-retinal + H+ + NADPH + O2 → 4-OH-13-cis-retinal + H2O + NADP+  (cytosol)
   Genes: CYP26A1
   Evidence: PMID 9647871

59. MAR06678, EC 1.14.-.-
   13-cis-retinal + H+ + NADPH + O2 → 4-OH-13-cis-retinal + H2O + NADP+  (endoplasmic reticulum)
   Genes: CYP26A1
   Evidence: PMID 9647871

60. MAR06692
   A2PE-H2 + FAD ⇌ A2PE + FADH2  (cytosol)

61. MAR06693
   A2PE + H2O ⇌ H+ + N-retinylidene-N-retinylethanolamine + phosphatidate-LD-PE pool  (cytosol)

62. MAR08697, EC 3.1.6.14
   beta-carotene + O2 → 2 retinal  (cytosol)
   Genes: BCO1

63. MAR08710, EC 1.1.1.315
   13-cis-retinal + H+ + NADH → 13-cis-retinol + NAD+  (cytosol)
   Genes: RDH5 Closed in the default model.